Glycerophospholipid metabolism in Campylobacter jejuni subsp. jejuni str. RM3420
Subsystem of 1340842.3 (emmamglass/PATHGENN), a genome-scale metabolic model of Campylobacter jejuni subsp. jejuni str. RM3420. It holds 14 reactions and 11 genes.
The model file names no subsystems; reactions are grouped by the subsystem or pathway that their identifiers have in BiGG, VMH, KEGG or MetaCyc, so a group may be only a fragment of its pathway.
Identifiers like cjer:H730_07685 are KEGG genes, often of other species, which seem to stand in for this genome's matching genes.

1. CTP:phosphatidate cytidyltransferase (rxn06043_c), EC 2.7.7.41
   CTP + 1,2-diacyl-sn-glycerol 3-phosphate <-> PPi + CDP-diacylglycerol  (cytosol)
   Genes: cjer:H730_07685

2. CDPdiacylglycerol:sn-glycerol-3-phosphate 3-phosphatidyltransferase (rxn06045_c), EC 2.7.8.5
   Glycerol-3-phosphate + CDP-diacylglycerol <-> Phosphatidylglycerophosphate + CMP + H+  (cytosol)
   Genes: cje:Cj1067

3. Phosphatidylglycerophosphate phosphohydrolase (rxn06080_c), EC 3.1.3.27
   H2O + Phosphatidylglycerophosphate <-> Phosphate + Phosphatidylglycerol  (cytosol)
   Genes: cbut:ATN24_00355 or cje:Cj1610 or lha:LHA_1993

4. Phosphatidylglycerol cholinephosphohydrolase (rxn06079_c), EC 3.1.4.3
   Phosphatidylglycerol + H2O <-> H+ + Glycerol-3-phosphate + 1,2-Diacyl-sn-glycerol  (cytosol)

5. 1.1.1.8-RXN (rxn37873_c), EC 1.1.1.94
   NAD + Glycerol-3-phosphate <-> NADH + Glycerone-phosphate + H+  (cytosol)
   Genes: cjj:CJJ81176_1211

6. Glycerol-3-Phosphate Dehydrogenase (Nad(P)+)-(Nadp) (rxn31786_c), EC 1.1.1.94
   NADP + Glycerol-3-phosphate <-> NADPH + H+ + Glycerone-phosphate  (cytosol)
   Genes: cjj:CJJ81176_1211

7. Phsophatidyl-L-serine carboxy-lyase (rxn06090_c), EC 4.1.1.65
   ps_BS + H+ <-> Phosphatidylethanolamine + CO2  (cytosol)
   Genes: lwl:FHG68_12300 or cjl:PJ17_04100 or cjz:M635_01280

8. Phosphatidylethanolamine 2-acylhydrolase (rxn06088_c), EC 3.1.1.4
   H2O + Phosphatidylethanolamine <-> L-2-Lysophosphatidylethanolamine + Carboxylic acid + H+  (cytosol)
   Genes: cjj:CJJ81176_1350

9. Phosphatidylserine 1-acylhydrolase (rxn06562_c), EC 3.1.1.32
   H2O + ps_BS <-> 2-Acyl-sn-glycero-3-phosphoserine + Carboxylic acid + H+  (cytosol)
   Genes: cjj:CJJ81176_1350

10. Phosphatidylethanolamine 1-acylhydrolase (rxn06089_c), EC 3.1.1.32
   H2O + Phosphatidylethanolamine <-> L-1-Lysophosphatidylethanolamine + Carboxylic acid + H+  (cytosol)
   Genes: cjj:CJJ81176_1350

11. Phosphatidylcholine 2-acylhydrolase (rxn15169_c), EC 3.1.1.4
   Lecithin + H2O <-> 2-Lysolecithin + Fatty acid + H+  (cytosol)
   Genes: cjj:CJJ81176_1350

12. Phosphatidylcholine 1-acylhydrolase (rxn15170_c), EC 3.1.1.32
   H2O + Lecithin <-> 3-Lysolecithin + H+ + Fatty acid  (cytosol)
   Genes: cjj:CJJ81176_1350

13. Glycerophosphodiester phosphodiesterase (Glycerophosphoethanolamine) (rxn29959_c), EC 3.1.4.2, 3.1.4.46
   Glycerophosphoethanolamine + H2O -> Aminoethanol + H+ + Glycerol-3-phosphate  (cytosol)
   Genes: glp:Glo7428_3320

14. Sn-Glycero-3-Phosphocholine Glycerophosphohydrolase (rxn33398_c), EC 3.1.4.2, 3.1.4.46
   Glycerophosphocholine + H2O -> Choline + H+ + Glycerol-3-phosphate  (cytosol)
   Genes: glp:Glo7428_3320